One subsystem of BU (cumbof/muODE), a genome-scale metabolic model of an organism or community that the file does not name: 7 reactions and 5 genes.

1. ATP:L-aspartate 4-phosphotransferase, EC 2.7.2.4
   ATP + L-Aspartate ⇌ ADP + 4-Phospho-L-aspartate  (cytosol)
   Genes: CP102263_1_1386 or CP102263_1_3345 or CP102263_1_398

2. L-Aspartate-4-semialdehyde:NADP+ oxidoreductase (phosphorylating), EC 1.2.1.11
   Phosphate + NADP + L-Aspartate4-semialdehyde ⇌ H+ + NADPH + 4-Phospho-L-aspartate  (cytosol)
   Genes: CP102263_1_515

3. L-Homoserine:NAD+ oxidoreductase, EC 1.1.1.3
   H+ + NADH + L-Aspartate4-semialdehyde → NAD + L-Homoserine  (cytosol)
   Genes: CP102263_1_1386

4. ATP:L-homoserine O-phosphotransferase, EC 2.7.1.39
   ATP + L-Homoserine → H+ + ADP + O-Phospho-L-homoserine  (cytosol)

5. O-phospho-L-homoserine phosphate-lyase (adding water;L-threonine-forming), EC 4.2.3.1
   H2O + O-Phospho-L-homoserine ⇌ Phosphate + L-Threonine  (cytosol)
   Genes: CP102263_1_1388

6. L-Homoserine:NADP+ oxidoreductase, EC 1.1.1.3
   H+ + NADPH + L-Aspartate4-semialdehyde → NADP + L-Homoserine  (cytosol)
   Genes: CP102263_1_1386

7. O-Phospho-4-hydroxy-L-threonine phospho-lyase (adding water), EC 4.2.3.1
   H2O + 4-(Phosphonooxy)-threonine ⇌ Phosphate + 4-Hydroxy-L-threonine  (cytosol)
   Genes: CP102263_1_1388

Subsystem: THRBIOSYN-GS